Path2Models BMID000000141594: Polyketide sugar unit biosynthesis
Organism: Pelagibacterium halotolerans (strain JCM 15775 / CGMCC 1.7692 / B2)
1 reaction and 1 gene.
The model assigns no subsystems; reactions are grouped by the KEGG pathway of their KEGG reaction, so a group may be only a fragment of its pathway. Arrows are two-way because the pipeline did not curate directions.

reaction | equation | compartment | EC | gene rule | PMID
MNXR5009_i: dTDPglucose 4,6-hydro-lyase | H2O + dTDP-4-dehydro-6-deoxy-alpha-D-glucose <=> dTDP-alpha-D-glucose | intracellular | 4.2.1.46 | MetaCyc_GJXT_3131_MONOMER | -